Pathway: Ascorbate and aldarate metabolism - Marinobacter sp. LQ44
KEGG pathway mlq00053
Organism: Marinobacter sp. LQ44 (Prokaryotes > Bacteria > other Gammaproteobacteria > Marinobacter)
Derived from the reference map by orthology, which does not show that the pathway is active here.
Class: Metabolism > Carbohydrate metabolism

## UDP-GlcA/GalA biosynthesis, UDP-Glc => UDP-GlcA => UDP-GalA (module M00999, complete in this genome)
Step 1: UDP-glucose => UDP-glucuronate. UDP-glucose + H2O + 2 NAD+ <=> UDP-glucuronate + 2 NADH + 2 H+ (R00286, EC 1.1.1.22). Catalysed by UDPglucose 6-dehydrogenase: ASQ50_20225.
Step 2: UDP-glucuronate <=> UDP-D-galacturonate (R01385, EC 5.1.3.6). Catalysed by UDP-glucuronate 4-epimerase: ASQ50_00050.

## Further reactions
* D-Glucuronolactone <=> D-Glucarate. D-Glucuronolactone + NAD+ + 2 H2O <=> D-Glucarate + NADH + H+ (R02957, EC 1.2.1.3). Catalysed by aldehyde dehydrogenase (NAD+): ASQ50_08480, ASQ50_08895.
* 2,5-Dioxopentanoate <=> 2-Oxoglutarate. 2,5-Dioxopentanoate + NADP+ + H2O <=> 2-Oxoglutarate + NADPH + H+ (R00264, EC 1.2.1.3). Catalysed by aldehyde dehydrogenase (NAD+): ASQ50_08480, ASQ50_08895.

## Modules complete in this genome
* UDP-GlcA/GalA biosynthesis, UDP-Glc => UDP-GlcA => UDP-GalA (M00999)
